Model Exported from COBRA Toolbox (emilpaulitz/PCM): lipid remodeling, cold stress (part 2 of 2)
Organism: an organism or community that the file does not name
152 reactions and 2 genes.

- [FA0705] CoA 16:1(7Z) [cis-hexadec-7-enoyl-CoA] [chloroplastMembrane] + [GL0201] DG(18:2(9Z,12Z)/16:2(7Z,10Z)), prokaryotic [chloroplastMembrane] -> CoA [chloroplast] + [GL0301] TG(16:1(7Z)_16:2(7Z,10Z)_18:2(9Z,12Z)) [plastoglobuli]. phytyl ester synthase (EC 2.3.1.-), encoded by ATTul_0_1G50010 or ATTul_0_3G35710.
- [FA0705] CoA 16:1(7Z) [cis-hexadec-7-enoyl-CoA] [chloroplastMembrane] + [GL0201] DG(18:2(9Z,12Z)/16:3(7Z,10Z,13Z)), prokaryotic [chloroplastMembrane] -> CoA [chloroplast] + [GL0301] TG(16:1(7Z)_16:3(7Z,10Z,13Z)_18:2(9Z,12Z)) [plastoglobuli]. phytyl ester synthase (EC 2.3.1.-), encoded by ATTul_0_1G50010 or ATTul_0_3G35710.
- [FA0705] CoA 16:1(7Z) [cis-hexadec-7-enoyl-CoA] [chloroplastMembrane] + [GL0201] DG(18:3(9Z,12Z,15Z)/16:2(7Z,10Z)), prokaryotic [chloroplastMembrane] -> CoA [chloroplast] + [GL0301] TG(16:1(7Z)_16:2(7Z,10Z)_18:3(9Z,12Z,15Z)) [plastoglobuli]. phytyl ester synthase (EC 2.3.1.-), encoded by ATTul_0_1G50010 or ATTul_0_3G35710.
- [FA0705] CoA 16:1(7Z) [cis-hexadec-7-enoyl-CoA] [chloroplastMembrane] + [GL0201] DG(18:3(9Z,12Z,15Z)/16:3(7Z,10Z,13Z)), prokaryotic [chloroplastMembrane] -> CoA [chloroplast] + [GL0301] TG(18:3(9Z,12Z,15Z)/16:3(7Z,10Z,13Z)/16:1(7Z)) [plastoglobuli]. phytyl ester synthase (EC 2.3.1.-), encoded by ATTul_0_1G50010 or ATTul_0_3G35710.
- [FA0705] CoA 16:1(7Z) [cis-hexadec-7-enoyl-CoA] [chloroplastMembrane] + [GL0201] DG(18:1(9Z)_18:2(9Z,12Z)) [chloroplastMembrane] -> CoA [chloroplast] + [GL0301] TG(16:1(7Z)_18:1(9Z)_18:2(9Z,12Z)) [plastoglobuli]. phytyl ester synthase (EC 2.3.1.-), encoded by ATTul_0_1G50010 or ATTul_0_3G35710.
- [FA0705] CoA 16:1(7Z) [cis-hexadec-7-enoyl-CoA] [chloroplastMembrane] + [GL0201] DG(18:2(9Z,12Z)/18:2(9Z,12Z)) [chloroplastMembrane] -> CoA [chloroplast] + [GL0301] TG(16:1(7Z)_18:2(9Z,12Z)_18:2(9Z,12Z)) [plastoglobuli]. phytyl ester synthase (EC 2.3.1.-), encoded by ATTul_0_1G50010 or ATTul_0_3G35710.
- [FA0705] CoA 16:1(7Z) [cis-hexadec-7-enoyl-CoA] [chloroplastMembrane] + [GL0201] DG(18:2(9Z,12Z)_18:3(9Z,12Z,15Z)) [chloroplastMembrane] -> CoA [chloroplast] + [GL0301] TG(16:1(7Z)_18:2(9Z,12Z)_18:3(9Z,12Z,15Z)) [plastoglobuli]. phytyl ester synthase (EC 2.3.1.-), encoded by ATTul_0_1G50010 or ATTul_0_3G35710.
- [FA0705] CoA 16:1(7Z) [cis-hexadec-7-enoyl-CoA] [chloroplastMembrane] + [GL0201] DG(18:3(9Z,12Z,15Z)/18:3(9Z,12Z,15Z)) [chloroplastMembrane] -> CoA [chloroplast] + [GL0301] TG(18:3(9Z,12Z,15Z)/18:3(9Z,12Z,15Z)/16:1(7Z)) [plastoglobuli]. phytyl ester synthase (EC 2.3.1.-), encoded by ATTul_0_1G50010 or ATTul_0_3G35710.
- [FA0705] CoA 16:2(7Z,10Z) [(7Z,10Z)-Hexadecadienoyl-CoA] [chloroplastMembrane] + [GL0201] DG(16:0/16:0) [chloroplastMembrane] -> CoA [chloroplast] + [GL0301] TG(16:0/16:0/16:2(7Z,10Z)) [plastoglobuli]. phytyl ester synthase (EC 2.3.1.-), encoded by ATTul_0_1G50010 or ATTul_0_3G35710.
- [FA0706] 16:0-acp [Hexadecanoyl-[acyl-carrier-protein]] [chloroplast] + [GL0201] DG(16:1(7Z)_16:2(7Z,10Z)) [chloroplastMembrane] -> holo-[acyl-carrier-protein] [chloroplast] + [GL0301] TG(16:0_16:1(7Z)_16:2(7Z,10Z)) [plastoglobuli]. phytyl ester synthase (EC 2.3.1.-), encoded by ATTul_0_1G50010 or ATTul_0_3G35710.
- [FA0705] CoA 16:2(7Z,10Z) [(7Z,10Z)-Hexadecadienoyl-CoA] [chloroplastMembrane] + [GL0201] DG(16:1(7Z)_16:0) [chloroplastMembrane] -> CoA [chloroplast] + [GL0301] TG(16:0_16:1(7Z)_16:2(7Z,10Z)) [plastoglobuli]. phytyl ester synthase (EC 2.3.1.-), encoded by ATTul_0_1G50010 or ATTul_0_3G35710.
- [FA0705] CoA 16:2(7Z,10Z) [(7Z,10Z)-Hexadecadienoyl-CoA] [chloroplastMembrane] + [GL0201] DG(16:1(7Z)/16:1(7Z)) [chloroplastMembrane] -> CoA [chloroplast] + [GL0301] TG(16:1(7Z)_16:1(7Z)_16:2(7Z,10Z)) [plastoglobuli]. phytyl ester synthase (EC 2.3.1.-), encoded by ATTul_0_1G50010 or ATTul_0_3G35710.
- [FA0705] CoA 16:2(7Z,10Z) [(7Z,10Z)-Hexadecadienoyl-CoA] [chloroplastMembrane] + [GL0201] DG(16:1(7Z)_16:2(7Z,10Z)) [chloroplastMembrane] -> CoA [chloroplast] + [GL0301] TG(16:1(7Z)_16:2(7Z,10Z)_16:2(7Z,10Z)) [plastoglobuli]. phytyl ester synthase (EC 2.3.1.-), encoded by ATTul_0_1G50010 or ATTul_0_3G35710.
- [FA0705] CoA 16:2(7Z,10Z) [(7Z,10Z)-Hexadecadienoyl-CoA] [chloroplastMembrane] + [GL0201] DG(16:2(7Z,10Z)/16:2(7Z,10Z)) [chloroplastMembrane] -> CoA [chloroplast] + [GL0301] TG(16:2(7Z,10Z)/16:2(7Z,10Z)/16:2(7Z,10Z)) [plastoglobuli]. phytyl ester synthase (EC 2.3.1.-), encoded by ATTul_0_1G50010 or ATTul_0_3G35710.
- [FA0705] CoA 16:2(7Z,10Z) [(7Z,10Z)-Hexadecadienoyl-CoA] [chloroplastMembrane] + [GL0201] DG(16:2(7Z,10Z)/16:3(7Z,10Z,13Z)) [chloroplastMembrane] -> CoA [chloroplast] + [GL0301] TG(16:2(7Z,10Z)_16:2(7Z,10Z)_16:3(7Z,10Z,13Z)) [plastoglobuli]. phytyl ester synthase (EC 2.3.1.-), encoded by ATTul_0_1G50010 or ATTul_0_3G35710.
- [FA0705] CoA 16:2(7Z,10Z) [(7Z,10Z)-Hexadecadienoyl-CoA] [chloroplastMembrane] + [GL0201] DG(18:1(9Z)/16:0), prokaryotic [chloroplastMembrane] -> CoA [chloroplast] + [GL0301] TG(16:0_16:2(7Z,10Z)_18:1(9Z)) [plastoglobuli]. phytyl ester synthase (EC 2.3.1.-), encoded by ATTul_0_1G50010 or ATTul_0_3G35710.
- [FA0705] CoA 16:2(7Z,10Z) [(7Z,10Z)-Hexadecadienoyl-CoA] [chloroplastMembrane] + [GL0201] DG(18:1(9Z)/16:1(7Z)), prokaryotic [chloroplastMembrane] -> CoA [chloroplast] + [GL0301] TG(16:1(7Z)_16:2(7Z,10Z)_18:1(9Z)) [plastoglobuli]. phytyl ester synthase (EC 2.3.1.-), encoded by ATTul_0_1G50010 or ATTul_0_3G35710.
- [FA0705] CoA 16:2(7Z,10Z) [(7Z,10Z)-Hexadecadienoyl-CoA] [chloroplastMembrane] + [GL0201] DG(16:0/18:3(9Z,12Z,15Z)), eukaryotic [chloroplastMembrane] -> CoA [chloroplast] + [GL0301] TG(16:0_16:2(7Z,10Z)_18:3(9Z,12Z,15Z)) [plastoglobuli]. phytyl ester synthase (EC 2.3.1.-), encoded by ATTul_0_1G50010 or ATTul_0_3G35710.
- [FA0705] CoA 16:2(7Z,10Z) [(7Z,10Z)-Hexadecadienoyl-CoA] [chloroplastMembrane] + [GL0201] DG(18:1(9Z)/16:2(7Z,10Z)), prokaryotic [chloroplastMembrane] -> CoA [chloroplast] + [GL0301] TG(16:2(7Z,10Z)_16:2(7Z,10Z)_18:1(9Z)) [plastoglobuli]. phytyl ester synthase (EC 2.3.1.-), encoded by ATTul_0_1G50010 or ATTul_0_3G35710.
- [FA0705] CoA 16:2(7Z,10Z) [(7Z,10Z)-Hexadecadienoyl-CoA] [chloroplastMembrane] + [GL0201] DG(18:2(9Z,12Z)/16:1(7Z)), prokaryotic [chloroplastMembrane] -> CoA [chloroplast] + [GL0301] TG(16:1(7Z)_16:2(7Z,10Z)_18:2(9Z,12Z)) [plastoglobuli]. phytyl ester synthase (EC 2.3.1.-), encoded by ATTul_0_1G50010 or ATTul_0_3G35710.
- [FA0706] 16:0-acp [Hexadecanoyl-[acyl-carrier-protein]] [chloroplast] + [GL0201] DG(16:2(7Z,10Z)/16:2(7Z,10Z)) [chloroplastMembrane] -> holo-[acyl-carrier-protein] [chloroplast] + [GL0301] TG(16:2(7Z,10Z)/16:2(7Z,10Z)/16:0) [plastoglobuli]. phytyl ester synthase (EC 2.3.1.-), encoded by ATTul_0_1G50010 or ATTul_0_3G35710.
- [FA0705] CoA 16:2(7Z,10Z) [(7Z,10Z)-Hexadecadienoyl-CoA] [chloroplastMembrane] + [GL0201] DG(18:2(9Z,12Z)/16:2(7Z,10Z)), prokaryotic [chloroplastMembrane] -> CoA [chloroplast] + [GL0301] TG(16:2(7Z,10Z)_16:2(7Z,10Z)_18:2(9Z,12Z)) [plastoglobuli]. phytyl ester synthase (EC 2.3.1.-), encoded by ATTul_0_1G50010 or ATTul_0_3G35710.
- [FA0705] CoA 16:2(7Z,10Z) [(7Z,10Z)-Hexadecadienoyl-CoA] [chloroplastMembrane] + [GL0201] DG(18:2(9Z,12Z)/16:3(7Z,10Z,13Z)), prokaryotic [chloroplastMembrane] -> CoA [chloroplast] + [GL0301] TG(16:2(7Z,10Z)_16:3(7Z,10Z,13Z)_18:2(9Z,12Z)) [plastoglobuli]. phytyl ester synthase (EC 2.3.1.-), encoded by ATTul_0_1G50010 or ATTul_0_3G35710.
- [FA0705] CoA 16:2(7Z,10Z) [(7Z,10Z)-Hexadecadienoyl-CoA] [chloroplastMembrane] + [GL0201] DG(18:3(9Z,12Z,15Z)/16:2(7Z,10Z)), prokaryotic [chloroplastMembrane] -> CoA [chloroplast] + [GL0301] TG(16:2(7Z,10Z)_16:2(7Z,10Z)_18:3(9Z,12Z,15Z)) [plastoglobuli]. phytyl ester synthase (EC 2.3.1.-), encoded by ATTul_0_1G50010 or ATTul_0_3G35710.
- [FA0705] CoA 16:2(7Z,10Z) [(7Z,10Z)-Hexadecadienoyl-CoA] [chloroplastMembrane] + [GL0201] DG(18:3(9Z,12Z,15Z)/16:3(7Z,10Z,13Z)), prokaryotic [chloroplastMembrane] -> CoA [chloroplast] + [GL0301] TG(16:2(7Z,10Z)_16:3(7Z,10Z,13Z)_18:3(9Z,12Z,15Z)) [plastoglobuli]. phytyl ester synthase (EC 2.3.1.-), encoded by ATTul_0_1G50010 or ATTul_0_3G35710.
- [FA0705] CoA 16:2(7Z,10Z) [(7Z,10Z)-Hexadecadienoyl-CoA] [chloroplastMembrane] + [GL0201] DG(18:1(9Z)_18:2(9Z,12Z)) [chloroplastMembrane] -> CoA [chloroplast] + [GL0301] TG(16:2(7Z,10Z)_18:1(9Z)_18:2(9Z,12Z)) [plastoglobuli]. phytyl ester synthase (EC 2.3.1.-), encoded by ATTul_0_1G50010 or ATTul_0_3G35710.
- [FA0705] CoA 16:2(7Z,10Z) [(7Z,10Z)-Hexadecadienoyl-CoA] [chloroplastMembrane] + [GL0201] DG(18:2(9Z,12Z)/18:2(9Z,12Z)) [chloroplastMembrane] -> CoA [chloroplast] + [GL0301] TG(16:2(7Z,10Z)_18:2(9Z,12Z)_18:2(9Z,12Z)) [plastoglobuli]. phytyl ester synthase (EC 2.3.1.-), encoded by ATTul_0_1G50010 or ATTul_0_3G35710.
- [FA0705] CoA 16:2(7Z,10Z) [(7Z,10Z)-Hexadecadienoyl-CoA] [chloroplastMembrane] + [GL0201] DG(18:2(9Z,12Z)_18:3(9Z,12Z,15Z)) [chloroplastMembrane] -> CoA [chloroplast] + [GL0301] TG(16:2(7Z,10Z)_18:2(9Z,12Z)_18:3(9Z,12Z,15Z)) [plastoglobuli]. phytyl ester synthase (EC 2.3.1.-), encoded by ATTul_0_1G50010 or ATTul_0_3G35710.
- [FA0705] CoA 16:2(7Z,10Z) [(7Z,10Z)-Hexadecadienoyl-CoA] [chloroplastMembrane] + [GL0201] DG(18:3(9Z,12Z,15Z)/18:3(9Z,12Z,15Z)) [chloroplastMembrane] -> CoA [chloroplast] + [GL0301] TG(16:2(7Z,10Z)_18:3(9Z,12Z,15Z)_18:3(9Z,12Z,15Z)) [plastoglobuli]. phytyl ester synthase (EC 2.3.1.-), encoded by ATTul_0_1G50010 or ATTul_0_3G35710.
- [FA0705] CoA 16:3(7Z,10Z,13Z) [(7Z,10Z,13Z)-Hexadecatrienoyl-CoA] [chloroplastMembrane] + [GL0201] DG(16:0/16:0) [chloroplastMembrane] -> CoA [chloroplast] + [GL0301] TG(16:0/16:0/16:3(7Z,10Z,13Z)) [plastoglobuli]. phytyl ester synthase (EC 2.3.1.-), encoded by ATTul_0_1G50010 or ATTul_0_3G35710.
- [FA0705] CoA 16:3(7Z,10Z,13Z) [(7Z,10Z,13Z)-Hexadecatrienoyl-CoA] [chloroplastMembrane] + [GL0201] DG(16:1(7Z)_16:0) [chloroplastMembrane] -> CoA [chloroplast] + [GL0301] TG(16:1(7Z)/16:0/16:3(7Z,10Z,13Z)) [plastoglobuli]. phytyl ester synthase (EC 2.3.1.-), encoded by ATTul_0_1G50010 or ATTul_0_3G35710.
- [FA0706] 16:0-acp [Hexadecanoyl-[acyl-carrier-protein]] [chloroplast] + [GL0201] DG(16:2(7Z,10Z)/16:3(7Z,10Z,13Z)) [chloroplastMembrane] -> holo-[acyl-carrier-protein] [chloroplast] + [GL0301] TG(16:2(7Z,10Z)/16:3(7Z,10Z,13Z)/16:0) [plastoglobuli]. phytyl ester synthase (EC 2.3.1.-), encoded by ATTul_0_1G50010 or ATTul_0_3G35710.
- [FA0705] CoA 16:3(7Z,10Z,13Z) [(7Z,10Z,13Z)-Hexadecatrienoyl-CoA] [chloroplastMembrane] + [GL0201] DG(16:1(7Z)/16:1(7Z)) [chloroplastMembrane] -> CoA [chloroplast] + [GL0301] TG(16:1(7Z)/16:1(7Z)/16:3(7Z,10Z,13Z)) [plastoglobuli]. phytyl ester synthase (EC 2.3.1.-), encoded by ATTul_0_1G50010 or ATTul_0_3G35710.
- [FA0705] CoA 16:3(7Z,10Z,13Z) [(7Z,10Z,13Z)-Hexadecatrienoyl-CoA] [chloroplastMembrane] + [GL0201] DG(16:1(7Z)_16:2(7Z,10Z)) [chloroplastMembrane] -> CoA [chloroplast] + [GL0301] TG(16:1(7Z)_16:2(7Z,10Z)_16:3(7Z,10Z,13Z)) [plastoglobuli]. phytyl ester synthase (EC 2.3.1.-), encoded by ATTul_0_1G50010 or ATTul_0_3G35710.
- [FA0705] CoA 16:3(7Z,10Z,13Z) [(7Z,10Z,13Z)-Hexadecatrienoyl-CoA] [chloroplastMembrane] + [GL0201] DG(16:2(7Z,10Z)/16:2(7Z,10Z)) [chloroplastMembrane] -> CoA [chloroplast] + [GL0301] TG(16:2(7Z,10Z)_16:2(7Z,10Z)_16:3(7Z,10Z,13Z)) [plastoglobuli]. phytyl ester synthase (EC 2.3.1.-), encoded by ATTul_0_1G50010 or ATTul_0_3G35710.
- [FA0705] CoA 16:3(7Z,10Z,13Z) [(7Z,10Z,13Z)-Hexadecatrienoyl-CoA] [chloroplastMembrane] + [GL0201] DG(16:2(7Z,10Z)/16:3(7Z,10Z,13Z)) [chloroplastMembrane] -> CoA [chloroplast] + [GL0301] TG(16:2(7Z,10Z)/16:3(7Z,10Z,13Z)/16:3(7Z,10Z,13Z)) [plastoglobuli]. phytyl ester synthase (EC 2.3.1.-), encoded by ATTul_0_1G50010 or ATTul_0_3G35710.
- [FA0705] CoA 16:3(7Z,10Z,13Z) [(7Z,10Z,13Z)-Hexadecatrienoyl-CoA] [chloroplastMembrane] + [GL0201] DG(18:1(9Z)/16:0), prokaryotic [chloroplastMembrane] -> CoA [chloroplast] + [GL0301] TG(18:1(9Z)/16:0/16:3(7Z,10Z,13Z)) [plastoglobuli]. phytyl ester synthase (EC 2.3.1.-), encoded by ATTul_0_1G50010 or ATTul_0_3G35710.
- [FA0705] CoA 16:3(7Z,10Z,13Z) [(7Z,10Z,13Z)-Hexadecatrienoyl-CoA] [chloroplastMembrane] + [GL0201] DG(18:1(9Z)/16:1(7Z)), prokaryotic [chloroplastMembrane] -> CoA [chloroplast] + [GL0301] TG(18:1(9Z)/16:1(7Z)/16:3(7Z,10Z,13Z)) [plastoglobuli]. phytyl ester synthase (EC 2.3.1.-), encoded by ATTul_0_1G50010 or ATTul_0_3G35710.
- [FA0705] CoA 16:3(7Z,10Z,13Z) [(7Z,10Z,13Z)-Hexadecatrienoyl-CoA] [chloroplastMembrane] + [GL0201] DG(16:0/18:3(9Z,12Z,15Z)), eukaryotic [chloroplastMembrane] -> CoA [chloroplast] + [GL0301] TG(16:0_16:3(7Z,10Z,13Z)_18:3(9Z,12Z,15Z)) [plastoglobuli]. phytyl ester synthase (EC 2.3.1.-), encoded by ATTul_0_1G50010 or ATTul_0_3G35710.
- [FA0705] CoA 16:3(7Z,10Z,13Z) [(7Z,10Z,13Z)-Hexadecatrienoyl-CoA] [chloroplastMembrane] + [GL0201] DG(18:1(9Z)/16:2(7Z,10Z)), prokaryotic [chloroplastMembrane] -> CoA [chloroplast] + [GL0301] TG(16:2(7Z,10Z)_16:3(7Z,10Z,13Z)_18:1(9Z)) [plastoglobuli]. phytyl ester synthase (EC 2.3.1.-), encoded by ATTul_0_1G50010 or ATTul_0_3G35710.
- [FA0705] CoA 16:3(7Z,10Z,13Z) [(7Z,10Z,13Z)-Hexadecatrienoyl-CoA] [chloroplastMembrane] + [GL0201] DG(18:2(9Z,12Z)/16:1(7Z)), prokaryotic [chloroplastMembrane] -> CoA [chloroplast] + [GL0301] TG(16:1(7Z)_16:3(7Z,10Z,13Z)_18:2(9Z,12Z)) [plastoglobuli]. phytyl ester synthase (EC 2.3.1.-), encoded by ATTul_0_1G50010 or ATTul_0_3G35710.
- [FA0705] CoA 16:3(7Z,10Z,13Z) [(7Z,10Z,13Z)-Hexadecatrienoyl-CoA] [chloroplastMembrane] + [GL0201] DG(18:2(9Z,12Z)/16:2(7Z,10Z)), prokaryotic [chloroplastMembrane] -> CoA [chloroplast] + [GL0301] TG(16:2(7Z,10Z)_16:3(7Z,10Z,13Z)_18:2(9Z,12Z)) [plastoglobuli]. phytyl ester synthase (EC 2.3.1.-), encoded by ATTul_0_1G50010 or ATTul_0_3G35710.
- [FA0706] 16:0-acp [Hexadecanoyl-[acyl-carrier-protein]] [chloroplast] + [GL0201] DG(18:1(9Z)/16:0), prokaryotic [chloroplastMembrane] -> holo-[acyl-carrier-protein] [chloroplast] + [GL0301] TG(16:0_16:0_18:1(9Z)) [plastoglobuli]. phytyl ester synthase (EC 2.3.1.-), encoded by ATTul_0_1G50010 or ATTul_0_3G35710.
- [FA0705] CoA 16:3(7Z,10Z,13Z) [(7Z,10Z,13Z)-Hexadecatrienoyl-CoA] [chloroplastMembrane] + [GL0201] DG(18:2(9Z,12Z)/16:3(7Z,10Z,13Z)), prokaryotic [chloroplastMembrane] -> CoA [chloroplast] + [GL0301] TG(18:2(9Z,12Z)/16:3(7Z,10Z,13Z)/16:3(7Z,10Z,13Z)) [plastoglobuli]. phytyl ester synthase (EC 2.3.1.-), encoded by ATTul_0_1G50010 or ATTul_0_3G35710.
- [FA0705] CoA 16:3(7Z,10Z,13Z) [(7Z,10Z,13Z)-Hexadecatrienoyl-CoA] [chloroplastMembrane] + [GL0201] DG(18:3(9Z,12Z,15Z)/16:2(7Z,10Z)), prokaryotic [chloroplastMembrane] -> CoA [chloroplast] + [GL0301] TG(16:2(7Z,10Z)_16:3(7Z,10Z,13Z)_18:3(9Z,12Z,15Z)) [plastoglobuli]. phytyl ester synthase (EC 2.3.1.-), encoded by ATTul_0_1G50010 or ATTul_0_3G35710.
- [FA0705] CoA 16:3(7Z,10Z,13Z) [(7Z,10Z,13Z)-Hexadecatrienoyl-CoA] [chloroplastMembrane] + [GL0201] DG(18:3(9Z,12Z,15Z)/16:3(7Z,10Z,13Z)), prokaryotic [chloroplastMembrane] -> CoA [chloroplast] + [GL0301] TG(18:3(9Z,12Z,15Z)/16:3(7Z,10Z,13Z)/16:3(7Z,10Z,13Z)) [plastoglobuli]. phytyl ester synthase (EC 2.3.1.-), encoded by ATTul_0_1G50010 or ATTul_0_3G35710.
- [FA0705] CoA 16:3(7Z,10Z,13Z) [(7Z,10Z,13Z)-Hexadecatrienoyl-CoA] [chloroplastMembrane] + [GL0201] DG(18:1(9Z)_18:2(9Z,12Z)) [chloroplastMembrane] -> CoA [chloroplast] + [GL0301] TG(16:3(7Z,10Z,13Z)_18:1(9Z)_18:2(9Z,12Z)) [plastoglobuli]. phytyl ester synthase (EC 2.3.1.-), encoded by ATTul_0_1G50010 or ATTul_0_3G35710.
- [FA0705] CoA 16:3(7Z,10Z,13Z) [(7Z,10Z,13Z)-Hexadecatrienoyl-CoA] [chloroplastMembrane] + [GL0201] DG(18:2(9Z,12Z)/18:2(9Z,12Z)) [chloroplastMembrane] -> CoA [chloroplast] + [GL0301] TG(16:3(7Z,10Z,13Z)_18:2(9Z,12Z)_18:2(9Z,12Z)) [plastoglobuli]. phytyl ester synthase (EC 2.3.1.-), encoded by ATTul_0_1G50010 or ATTul_0_3G35710.
- [FA0705] CoA 16:3(7Z,10Z,13Z) [(7Z,10Z,13Z)-Hexadecatrienoyl-CoA] [chloroplastMembrane] + [GL0201] DG(18:2(9Z,12Z)_18:3(9Z,12Z,15Z)) [chloroplastMembrane] -> CoA [chloroplast] + [GL0301] TG(16:3(7Z,10Z,13Z)_18:2(9Z,12Z)_18:3(9Z,12Z,15Z)) [plastoglobuli]. phytyl ester synthase (EC 2.3.1.-), encoded by ATTul_0_1G50010 or ATTul_0_3G35710.
- [FA0705] CoA 16:3(7Z,10Z,13Z) [(7Z,10Z,13Z)-Hexadecatrienoyl-CoA] [chloroplastMembrane] + [GL0201] DG(18:3(9Z,12Z,15Z)/18:3(9Z,12Z,15Z)) [chloroplastMembrane] -> CoA [chloroplast] + [GL0301] TG(16:3(7Z,10Z,13Z)_18:3(9Z,12Z,15Z)_18:3(9Z,12Z,15Z)) [plastoglobuli]. phytyl ester synthase (EC 2.3.1.-), encoded by ATTul_0_1G50010 or ATTul_0_3G35710.
- [FA0706] 18:0-acp [Stearoyl-(acyl-carrier-protein)] [chloroplast] + [GL0201] DG(16:0/16:0) [chloroplastMembrane] -> holo-[acyl-carrier-protein] [chloroplast] + [GL0301] TG(16:0/16:0/18:0) [plastoglobuli]. phytyl ester synthase (EC 2.3.1.-), encoded by ATTul_0_1G50010 or ATTul_0_3G35710.
- [FA0706] 18:0-acp [Stearoyl-(acyl-carrier-protein)] [chloroplast] + [GL0201] DG(16:1(7Z)_16:0) [chloroplastMembrane] -> holo-[acyl-carrier-protein] [chloroplast] + [GL0301] TG(16:1(7Z)/16:0/18:0) [plastoglobuli]. phytyl ester synthase (EC 2.3.1.-), encoded by ATTul_0_1G50010 or ATTul_0_3G35710.
- [FA0706] 18:0-acp [Stearoyl-(acyl-carrier-protein)] [chloroplast] + [GL0201] DG(16:1(7Z)/16:1(7Z)) [chloroplastMembrane] -> holo-[acyl-carrier-protein] [chloroplast] + [GL0301] TG(16:1(7Z)/16:1(7Z)/18:0) [plastoglobuli]. phytyl ester synthase (EC 2.3.1.-), encoded by ATTul_0_1G50010 or ATTul_0_3G35710.
- [FA0706] 16:0-acp [Hexadecanoyl-[acyl-carrier-protein]] [chloroplast] + [GL0201] DG(18:1(9Z)/16:1(7Z)), prokaryotic [chloroplastMembrane] -> holo-[acyl-carrier-protein] [chloroplast] + [GL0301] TG(16:0_16:1(7Z)_18:1(9Z)) [plastoglobuli]. phytyl ester synthase (EC 2.3.1.-), encoded by ATTul_0_1G50010 or ATTul_0_3G35710.
- [FA0706] 18:0-acp [Stearoyl-(acyl-carrier-protein)] [chloroplast] + [GL0201] DG(16:1(7Z)_16:2(7Z,10Z)) [chloroplastMembrane] -> holo-[acyl-carrier-protein] [chloroplast] + [GL0301] TG(16:1(7Z)/16:2(7Z,10Z)/18:0) [plastoglobuli]. phytyl ester synthase (EC 2.3.1.-), encoded by ATTul_0_1G50010 or ATTul_0_3G35710.
- [FA0706] 18:0-acp [Stearoyl-(acyl-carrier-protein)] [chloroplast] + [GL0201] DG(16:2(7Z,10Z)/16:2(7Z,10Z)) [chloroplastMembrane] -> holo-[acyl-carrier-protein] [chloroplast] + [GL0301] TG(16:2(7Z,10Z)/16:2(7Z,10Z)/18:0) [plastoglobuli]. phytyl ester synthase (EC 2.3.1.-), encoded by ATTul_0_1G50010 or ATTul_0_3G35710.
- [FA0706] 18:0-acp [Stearoyl-(acyl-carrier-protein)] [chloroplast] + [GL0201] DG(16:2(7Z,10Z)/16:3(7Z,10Z,13Z)) [chloroplastMembrane] -> holo-[acyl-carrier-protein] [chloroplast] + [GL0301] TG(16:2(7Z,10Z)/16:3(7Z,10Z,13Z)/18:0) [plastoglobuli]. phytyl ester synthase (EC 2.3.1.-), encoded by ATTul_0_1G50010 or ATTul_0_3G35710.
- [FA0706] 18:0-acp [Stearoyl-(acyl-carrier-protein)] [chloroplast] + [GL0201] DG(18:1(9Z)/16:0), prokaryotic [chloroplastMembrane] -> holo-[acyl-carrier-protein] [chloroplast] + [GL0301] TG(18:1(9Z)/16:0/18:0) [plastoglobuli]. phytyl ester synthase (EC 2.3.1.-), encoded by ATTul_0_1G50010 or ATTul_0_3G35710.
- [FA0706] 18:0-acp [Stearoyl-(acyl-carrier-protein)] [chloroplast] + [GL0201] DG(18:1(9Z)/16:1(7Z)), prokaryotic [chloroplastMembrane] -> holo-[acyl-carrier-protein] [chloroplast] + [GL0301] TG(18:1(9Z)/16:1(7Z)/18:0) [plastoglobuli]. phytyl ester synthase (EC 2.3.1.-), encoded by ATTul_0_1G50010 or ATTul_0_3G35710.
- [FA0706] 18:0-acp [Stearoyl-(acyl-carrier-protein)] [chloroplast] + [GL0201] DG(16:0/18:3(9Z,12Z,15Z)), eukaryotic [chloroplastMembrane] -> holo-[acyl-carrier-protein] [chloroplast] + [GL0301] TG(16:0/18:3(9Z,12Z,15Z)/18:0) [plastoglobuli]. phytyl ester synthase (EC 2.3.1.-), encoded by ATTul_0_1G50010 or ATTul_0_3G35710.
- [FA0706] 18:0-acp [Stearoyl-(acyl-carrier-protein)] [chloroplast] + [GL0201] DG(18:1(9Z)/16:2(7Z,10Z)), prokaryotic [chloroplastMembrane] -> holo-[acyl-carrier-protein] [chloroplast] + [GL0301] TG(18:1(9Z)/16:2(7Z,10Z)/18:0) [plastoglobuli]. phytyl ester synthase (EC 2.3.1.-), encoded by ATTul_0_1G50010 or ATTul_0_3G35710.
- [FA0706] 18:0-acp [Stearoyl-(acyl-carrier-protein)] [chloroplast] + [GL0201] DG(18:2(9Z,12Z)/16:1(7Z)), prokaryotic [chloroplastMembrane] -> holo-[acyl-carrier-protein] [chloroplast] + [GL0301] TG(18:2(9Z,12Z)/16:1(7Z)/18:0) [plastoglobuli]. phytyl ester synthase (EC 2.3.1.-), encoded by ATTul_0_1G50010 or ATTul_0_3G35710.
- [FA0706] 18:0-acp [Stearoyl-(acyl-carrier-protein)] [chloroplast] + [GL0201] DG(18:2(9Z,12Z)/16:2(7Z,10Z)), prokaryotic [chloroplastMembrane] -> holo-[acyl-carrier-protein] [chloroplast] + [GL0301] TG(18:2(9Z,12Z)/16:2(7Z,10Z)/18:0) [plastoglobuli]. phytyl ester synthase (EC 2.3.1.-), encoded by ATTul_0_1G50010 or ATTul_0_3G35710.
- [FA0706] 18:0-acp [Stearoyl-(acyl-carrier-protein)] [chloroplast] + [GL0201] DG(18:2(9Z,12Z)/16:3(7Z,10Z,13Z)), prokaryotic [chloroplastMembrane] -> holo-[acyl-carrier-protein] [chloroplast] + [GL0301] TG(18:2(9Z,12Z)/16:3(7Z,10Z,13Z)/18:0) [plastoglobuli]. phytyl ester synthase (EC 2.3.1.-), encoded by ATTul_0_1G50010 or ATTul_0_3G35710.
- [FA0706] 16:0-acp [Hexadecanoyl-[acyl-carrier-protein]] [chloroplast] + [GL0201] DG(16:0/18:3(9Z,12Z,15Z)), eukaryotic [chloroplastMembrane] -> holo-[acyl-carrier-protein] [chloroplast] + [GL0301] TG(16:0_16:0_18:3(9Z,12Z,15Z)) [plastoglobuli]. phytyl ester synthase (EC 2.3.1.-), encoded by ATTul_0_1G50010 or ATTul_0_3G35710.
- [FA0706] 18:0-acp [Stearoyl-(acyl-carrier-protein)] [chloroplast] + [GL0201] DG(18:3(9Z,12Z,15Z)/16:2(7Z,10Z)), prokaryotic [chloroplastMembrane] -> holo-[acyl-carrier-protein] [chloroplast] + [GL0301] TG(18:3(9Z,12Z,15Z)/16:2(7Z,10Z)/18:0) [plastoglobuli]. phytyl ester synthase (EC 2.3.1.-), encoded by ATTul_0_1G50010 or ATTul_0_3G35710.
- [FA0706] 18:0-acp [Stearoyl-(acyl-carrier-protein)] [chloroplast] + [GL0201] DG(18:3(9Z,12Z,15Z)/16:3(7Z,10Z,13Z)), prokaryotic [chloroplastMembrane] -> holo-[acyl-carrier-protein] [chloroplast] + [GL0301] TG(18:3(9Z,12Z,15Z)/16:3(7Z,10Z,13Z)/18:0) [plastoglobuli]. phytyl ester synthase (EC 2.3.1.-), encoded by ATTul_0_1G50010 or ATTul_0_3G35710.
- [FA0706] 18:0-acp [Stearoyl-(acyl-carrier-protein)] [chloroplast] + [GL0201] DG(18:1(9Z)_18:2(9Z,12Z)) [chloroplastMembrane] -> holo-[acyl-carrier-protein] [chloroplast] + [GL0301] TG(18:1(9Z)/18:2(9Z,12Z)/18:0) [plastoglobuli]. phytyl ester synthase (EC 2.3.1.-), encoded by ATTul_0_1G50010 or ATTul_0_3G35710.
- [FA0706] 18:0-acp [Stearoyl-(acyl-carrier-protein)] [chloroplast] + [GL0201] DG(18:2(9Z,12Z)/18:2(9Z,12Z)) [chloroplastMembrane] -> holo-[acyl-carrier-protein] [chloroplast] + [GL0301] TG(18:2(9Z,12Z)/18:2(9Z,12Z)/18:0) [plastoglobuli]. phytyl ester synthase (EC 2.3.1.-), encoded by ATTul_0_1G50010 or ATTul_0_3G35710.
- [FA0706] 18:0-acp [Stearoyl-(acyl-carrier-protein)] [chloroplast] + [GL0201] DG(18:2(9Z,12Z)_18:3(9Z,12Z,15Z)) [chloroplastMembrane] -> holo-[acyl-carrier-protein] [chloroplast] + [GL0301] TG(18:2(9Z,12Z)/18:3(9Z,12Z,15Z)/18:0) [plastoglobuli]. phytyl ester synthase (EC 2.3.1.-), encoded by ATTul_0_1G50010 or ATTul_0_3G35710.
- [FA0706] 18:0-acp [Stearoyl-(acyl-carrier-protein)] [chloroplast] + [GL0201] DG(18:3(9Z,12Z,15Z)/18:3(9Z,12Z,15Z)) [chloroplastMembrane] -> holo-[acyl-carrier-protein] [chloroplast] + [GL0301] TG(18:3(9Z,12Z,15Z)/18:3(9Z,12Z,15Z)/18:0) [plastoglobuli]. phytyl ester synthase (EC 2.3.1.-), encoded by ATTul_0_1G50010 or ATTul_0_3G35710.
- [FA0706] 18:1(9Z)-acp [Oleoyl-(acyl-carrier-protein)] [chloroplast] + [GL0201] DG(16:0/16:0) [chloroplastMembrane] -> holo-[acyl-carrier-protein] [chloroplast] + [GL0301] TG(16:0_16:0_18:1(9Z)) [plastoglobuli]. phytyl ester synthase (EC 2.3.1.-), encoded by ATTul_0_1G50010 or ATTul_0_3G35710.
- [FA0706] 18:1(9Z)-acp [Oleoyl-(acyl-carrier-protein)] [chloroplast] + [GL0201] DG(16:1(7Z)_16:0) [chloroplastMembrane] -> holo-[acyl-carrier-protein] [chloroplast] + [GL0301] TG(16:0_16:1(7Z)_18:1(9Z)) [plastoglobuli]. phytyl ester synthase (EC 2.3.1.-), encoded by ATTul_0_1G50010 or ATTul_0_3G35710.
- [FA0706] 18:1(9Z)-acp [Oleoyl-(acyl-carrier-protein)] [chloroplast] + [GL0201] DG(16:1(7Z)/16:1(7Z)) [chloroplastMembrane] -> holo-[acyl-carrier-protein] [chloroplast] + [GL0301] TG(16:1(7Z)_16:1(7Z)_18:1(9Z)) [plastoglobuli]. phytyl ester synthase (EC 2.3.1.-), encoded by ATTul_0_1G50010 or ATTul_0_3G35710.
- [FA0706] 18:1(9Z)-acp [Oleoyl-(acyl-carrier-protein)] [chloroplast] + [GL0201] DG(16:1(7Z)_16:2(7Z,10Z)) [chloroplastMembrane] -> holo-[acyl-carrier-protein] [chloroplast] + [GL0301] TG(16:1(7Z)_16:2(7Z,10Z)_18:1(9Z)) [plastoglobuli]. phytyl ester synthase (EC 2.3.1.-), encoded by ATTul_0_1G50010 or ATTul_0_3G35710.